One subsystem of Arnold2014_fum2_Cntl_Loopless_Cyclic_D0 (HAHerrmann/FluxSamplingCol0Fum2), a genome-scale metabolic model of Arabidopsis thaliana: 7 reactions and 8 genes.

1. A-Glu kinase, EC 2.7.2.8
   ATP + Acetylglutamate -> ADP + Acetylglutamate 5-phosphate  (chloroplast)
   Genes: 6*(NAGK [AT3G57560]) Closed in the default model.

2. A-GluP reductase, EC 1.2.1.38
   H+, proton + Acetylglutamate 5-phosphate + NADPH -> NADP+ + Acetylglutamate 5-semialdehyde + Orthophosphate  (chloroplast)
   Genes: AT2G19940 Closed in the default model.

3. A-Orn transaminase, EC 2.6.1.11
   Acetylglutamate 5-semialdehyde + Glutamate -> alpha-Ketoglutarate, 2-Oxoglutarate + Acetylornithine  (chloroplast)
   Genes: WIN1 [AT1G80600] Closed in the default model.

4. A-Orn:A-Glu acetyltransferase, EC 2.3.1.35
   Acetylornithine + Glutamate -> Acetylglutamate + Ornithine  (chloroplast)
   Genes: AT2G37500 Closed in the default model.

5. Orn carbamoyltransferase, EC 2.1.3.3
   Ornithine + Carbamoyl phosphate + H+, proton -> Orthophosphate + Citrulline  (chloroplast)
   Genes: OTC [AT1G75330] Closed in the default model.

6. Arg-SCA synthase, EC 6.3.4.5
   ATP + Aspartate + Citrulline -> Adenosine 5-phosphate + 3 H+, proton + Argininosuccinate + Diphosphate, Pyrophosphate  (chloroplast)
   Genes: AT4G24830 Closed in the default model.

7. Arg-SCA lyase, EC 4.3.2.1
   Argininosuccinate -> Fumarate + Arginine  (chloroplast)
   Genes: AT5G10920 Closed in the default model.

Genes: 6*, NAGK, AT2G19940, WIN1, AT2G37500, OTC, AT4G24830, AT5G10920

Subsystem: arginine synthesis